One subsystem of Enterobacter-Hormaechei (paromita98/RECONSTRUCTION-OF-GENOME-SCALE-METABOLIC-MODEL), a genome-scale metabolic model of Enterobacter hormaechei: 5 reactions and 2 genes.

reaction | equation | compartment | EC | gene rule | PMID
S-Adenosyl-L-methionine:uroporphyrin-III C-methyltransferase | 2 S-Adenosyl-L-methionine + UroporphyrinogenIII <-> H+ + 2 S-Adenosyl-homocysteine + Precorrin 2 | cytosol | 2.1.1.107 | NZ_CP035385_1_3698790_3697486 or NZ_CP035385_1_4403622_4404989 | -
S-adenosyl-L-methionine:uroporphyrinogen-III C-methyltransferase | S-Adenosyl-L-methionine + UroporphyrinogenIII <-> H+ + S-Adenosyl-homocysteine + Precorrin 1 | cytosol | 2.1.1.107 | NZ_CP035385_1_3698790_3697486 or NZ_CP035385_1_4403622_4404989 | -
S-adenosyl-L-methionine:precorrin-1 C-methyltransferase | S-Adenosyl-L-methionine + Precorrin 1 <-> S-Adenosyl-homocysteine + Precorrin 2 | cytosol | 2.1.1.107 | NZ_CP035385_1_3698790_3697486 or NZ_CP035385_1_4403622_4404989 | -
S-Adenosyl-L-methionine:uroporphyrin-III C-methyltransferase | NAD + Precorrin 2 -> 2 H+ + NADH + Sirohydrochlorin | cytosol | 1.3.1.76 | NZ_CP035385_1_3698790_3697486 or NZ_CP035385_1_4403622_4404989 | -
S-Adenosyl-L-methionine:uroporphyrin-III C-methyltransferase | Fe2+ + Sirohydrochlorin -> 2 H+ + Siroheme | cytosol | 4.99.1.4 | NZ_CP035385_1_3698790_3697486 or NZ_CP035385_1_4403622_4404989 | -

Subsystem: siroheme biosynthesis